Transport [c, erm] in Saccharomyces cerevisiae S288C
Subsystem of tarmod (hongzhonglu/AlphaGEM), a genome-scale metabolic model of Saccharomyces cerevisiae S288C. It holds 72 reactions and 13 genes.

reaction | equation | compartment | EC | gene rule | PMID
laurate transport, cytoplasm-ER membrane | laurate [cytosol] <-> laurate [erm] | several | - | - | -
myristate transport, cytoplasm-ER membrane | myristate [cytosol] <-> myristate [erm] | several | - | - | -
palmitate transport, cytoplasm-ER membrane | palmitate [cytosol] <-> palmitate [erm] | several | - | - | -
palmitoleate transport, cytoplasm-ER membrane | palmitoleate [cytosol] <-> palmitoleate [erm] | several | - | - | -
stearate transport, cytoplasm-ER membrane | stearate [cytosol] <-> stearate [erm] | several | - | - | -
oleate transport, cytoplasm-ER membrane | oleate [cytosol] <-> oleate [erm] | several | - | - | -
malonyl-CoA transport, cytoplasm-ER membrane | malonyl-CoA [cytosol] <-> malonyl-CoA [erm] | several | - | - | -
lauroyl-CoA transport, cytoplasm-ER membrane | lauroyl-CoA [cytosol] <-> lauroyl-CoA [erm] | several | - | - | -
myristoyl-CoA transport, cytoplasm-ER membrane | myristoyl-CoA [cytosol] <-> myristoyl-CoA [erm] | several | - | - | -
palmitoyl-CoA transport, cytoplasm-ER membrane | palmitoyl-CoA [cytosol] <-> palmitoyl-CoA [erm] | several | - | - | -
palmitoleoyl-CoA transport, cytoplasm-ER membrane | palmitoleoyl-CoA(4-) [cytosol] <-> palmitoleoyl-CoA(4-) [erm] | several | - | - | -
stearoyl-CoA transport, cytoplasm-ER membrane | stearoyl-CoA [cytosol] <-> stearoyl-CoA [erm] | several | - | - | -
oleoyl-CoA transport, cytoplasm-ER membrane | oleoyl-CoA [cytosol] <-> oleoyl-CoA [erm] | several | - | - | -
icosanoyl-CoA transport, cytoplasm-ER membrane | icosanoyl-CoA [cytosol] <-> icosanoyl-CoA [erm] | several | - | - | -
docosanoyl-CoA transport, cytoplasm-ER membrane | docosanoyl-CoA [cytosol] <-> docosanoyl-CoA [erm] | several | - | - | -
tetracosanoyl-CoA transport, cytoplasm-ER membrane | tetracosanoyl-CoA [cytosol] <-> tetracosanoyl-CoA [erm] | several | - | - | -
hexacosanoyl-CoA transport, cytoplasm-ER membrane | hexacosanoyl-CoA [cytosol] <-> hexacosanoyl-CoA [erm] | several | - | - | -
H+ transport, cytoplasm-ER membrane | H+ [cytosol] <-> H+ [erm] | several | - | - | -
H2O transport, cytoplasm-ER membrane | H2O [cytosol] <-> H2O [erm] | several | - | unknown gene | -
CO2 transport, cytoplasm-ER membrane | CO2 [cytosol] <-> CO2 [erm] | several | - | - | -
coenzyme A transport, cytoplasm-ER membrane | CoA [cytosol] <-> CoA [erm] | several | - | - | -
NADPH transport, cytoplasm-ER membrane | NADPH [cytosol] <-> NADPH [erm] | several | - | - | -
NADP(+) transport, cytoplasm-ER membrane | NADP(+) [cytosol] <-> NADP(+) [erm] | several | - | - | -
O2 transport, cytoplasm-ER membrane | oxygen [cytosol] <-> oxygen [erm] | several | - | - | -
NADH transport, cytoplasm-ER membrane | NADH [cytosol] <-> NADH [erm] | several | - | - | -
NAD transport, cytoplasm-ER membrane | NAD [cytosol] <-> NAD [erm] | several | - | - | -
glycerol 3-phosphate transport, cytoplasm-ER membrane | glycerol 3-phosphate [cytosol] <-> glycerol 3-phosphate [erm] | several | - | - | -
dihydroxyacetone phosphate transport, cytoplasm-ER membrane | dihydroxyacetone phosphate [cytosol] <-> dihydroxyacetone phosphate [erm] | several | - | - | -
diphosphate transport, cytoplasm-ER membrane | diphosphate [cytosol] <-> diphosphate [erm] | several | - | - | -
phosphate transport, cytoplasm-ER membrane | phosphate [cytosol] <-> phosphate [erm] | several | - | - | -
CTP transport, cytoplasm-ER membrane | CTP [cytosol] <-> CTP [erm] | several | - | - | -
CDP transport, cytoplasm-ER membrane | CDP [cytosol] <-> CDP [erm] | several | - | - | -
CMP transport, cytoplasm-ER membrane | CMP [cytosol] <-> CMP [erm] | several | - | - | -
CDP-ethanolamine transport, cytoplasm-ER membrane | CDP-ethanolamine [cytosol] <-> CDP-ethanolamine [erm] | several | - | - | -
CDP-choline transport, cytoplasm-ER membrane | CDP-choline [cytosol] <-> CDP-choline [erm] | several | - | - | -
ATP transport, cytoplasm-ER membrane | ATP [cytosol] <-> ATP [erm] | several | - | - | -
AMP transport, cytoplasm-ER membrane | AMP [cytosol] <-> AMP [erm] | several | - | - | -
L-serine transport, cytoplasm-ER membrane | L-serine [cytosol] <-> L-serine [erm] | several | - | A0A1D8PMB1 or A0A1D8PN88 or A0A1D8PNP3 or Q59WB3 or Q5AG77 or A0A1D8PJU0 or Q59WG4 or Q5AL37 or A0A1D8PDP0 or Q59RL1 or A0A1D8PK89 or Q59RL1 or A0A1D8PU34 or Q59RL1 or A0A1D8PU37 | -
myo-inositol transport, cytoplasm-ER membrane | myo-inositol [cytosol] <-> myo-inositol [erm] | several | - | - | -
S-adenosyl-L-methionine transport, cytoplasm-ER membrane | S-adenosyl-L-methionine [cytosol] <-> S-adenosyl-L-methionine [erm] | several | - | - | -
S-adenosyl-L-homocysteine transport, cytoplasm-ER membrane | S-adenosyl-L-homocysteine [cytosol] <-> S-adenosyl-L-homocysteine [erm] | several | - | - | -
episterol transport, cytoplasm-ER membrane | episterol [cytosol] <-> episterol [erm] | several | - | - | -
fecosterol transport, cytoplasm-ER membrane | fecosterol [cytosol] <-> fecosterol [erm] | several | - | - | -
lanosterol transport, cytoplasm-ER membrane | lanosterol [cytosol] <-> lanosterol [erm] | several | - | - | -
ergosterol transport, cytoplasm-ER membrane | ergosterol [cytosol] <-> ergosterol [erm] | several | - | - | -
zymosterol transport, cytoplasm-ER membrane | zymosterol [cytosol] <-> zymosterol [erm] | several | - | - | -
diglyceride (1-16:0, 2-16:1) transport, cytoplasm-ER membrane | diglyceride (1-16:0, 2-16:1) [cytosol] <-> diglyceride (1-16:0, 2-16:1) [erm] | several | - | - | -
diglyceride (1-16:1, 2-16:1) transport, cytoplasm-ER membrane | diglyceride (1-16:1, 2-16:1) [cytosol] <-> diglyceride (1-16:1, 2-16:1) [erm] | several | - | - | -
diglyceride (1-18:0, 2-16:1) transport, cytoplasm-ER membrane | diglyceride (1-18:0, 2-16:1) [cytosol] <-> diglyceride (1-18:0, 2-16:1) [erm] | several | - | - | -
diglyceride (1-18:1, 2-16:1) transport, cytoplasm-ER membrane | diglyceride (1-18:1, 2-16:1) [cytosol] <-> diglyceride (1-18:1, 2-16:1) [erm] | several | - | - | -
diglyceride (1-16:0, 2-18:1) transport, cytoplasm-ER membrane | diglyceride (1-16:0, 2-18:1) [cytosol] <-> diglyceride (1-16:0, 2-18:1) [erm] | several | - | - | -
diglyceride (1-16:1, 2-18:1) transport, cytoplasm-ER membrane | diglyceride (1-16:1, 2-18:1) [cytosol] <-> diglyceride (1-16:1, 2-18:1) [erm] | several | - | - | -
diglyceride (1-18:0, 2-18:1) transport, cytoplasm-ER membrane | diglyceride (1-18:0, 2-18:1) [cytosol] <-> diglyceride (1-18:0, 2-18:1) [erm] | several | - | - | -
diglyceride (1-18:1, 2-18:1) transport, cytoplasm-ER membrane | diglyceride (1-18:1, 2-18:1) [cytosol] <-> diglyceride (1-18:1, 2-18:1) [erm] | several | - | - | -
1-phosphatidyl-1D-myo-inositol (1-16:0, 2-16:1) transport, cytoplasm-ER membrane | 1-phosphatidyl-1D-myo-inositol (1-16:0, 2-16:1) [cytosol] <-> 1-phosphatidyl-1D-myo-inositol (1-16:0, 2-16:1) [erm] | several | - | - | -
1-phosphatidyl-1D-myo-inositol (1-16:1, 2-16:1) transport, cytoplasm-ER membrane | 1-phosphatidyl-1D-myo-inositol (1-16:1, 2-16:1) [cytosol] <-> 1-phosphatidyl-1D-myo-inositol (1-16:1, 2-16:1) [erm] | several | - | - | -
1-phosphatidyl-1D-myo-inositol (1-18:0, 2-16:1) transport, cytoplasm-ER membrane | 1-phosphatidyl-1D-myo-inositol (1-18:0, 2-16:1) [cytosol] <-> 1-phosphatidyl-1D-myo-inositol (1-18:0, 2-16:1) [erm] | several | - | - | -
1-phosphatidyl-1D-myo-inositol (1-18:1, 2-16:1) transport, cytoplasm-ER membrane | 1-phosphatidyl-1D-myo-inositol (1-18:1, 2-16:1) [cytosol] <-> 1-phosphatidyl-1D-myo-inositol (1-18:1, 2-16:1) [erm] | several | - | - | -
1-phosphatidyl-1D-myo-inositol (1-16:0, 2-18:1) transport, cytoplasm-ER membrane | 1-phosphatidyl-1D-myo-inositol (1-16:0, 2-18:1) [cytosol] <-> 1-phosphatidyl-1D-myo-inositol (1-16:0, 2-18:1) [erm] | several | - | - | -
1-phosphatidyl-1D-myo-inositol (1-16:1, 2-18:1) transport, cytoplasm-ER membrane | 1-phosphatidyl-1D-myo-inositol (1-16:1, 2-18:1) [cytosol] <-> 1-phosphatidyl-1D-myo-inositol (1-16:1, 2-18:1) [erm] | several | - | - | -
1-phosphatidyl-1D-myo-inositol (1-18:0, 2-18:1) transport, cytoplasm-ER membrane | 1-phosphatidyl-1D-myo-inositol (1-18:0, 2-18:1) [cytosol] <-> 1-phosphatidyl-1D-myo-inositol (1-18:0, 2-18:1) [erm] | several | - | - | -
1-phosphatidyl-1D-myo-inositol (1-18:1, 2-18:1) transport, cytoplasm-ER membrane | 1-phosphatidyl-1D-myo-inositol (1-18:1, 2-18:1) [cytosol] <-> 1-phosphatidyl-1D-myo-inositol (1-18:1, 2-18:1) [erm] | several | - | - | -
sn-glycero-3-phosphocholine transport, ER membrane-cytoplasm | sn-glycero-3-phosphocholine [erm] <-> sn-glycero-3-phosphocholine [cytosol] | several | - | - | -
ergosterol ester transport, ER membrane-cytoplasm | ergosterol ester backbone [erm] <-> ergosterol ester backbone [cytosol] | several | - | - | -
phosphatidyl-L-serine transport, ER membrane-cytoplasm | phosphatidyl-L-serine backbone [erm] <-> phosphatidyl-L-serine backbone [cytosol] | several | - | - | -
phosphatidylcholine transport, ER membrane-cytoplasm | phosphatidylcholine backbone [erm] <-> phosphatidylcholine backbone [cytosol] | several | - | - | -
phosphatidylethanolamine transport, ER membrane-cytoplasm | phosphatidylethanolamine backbone [erm] <-> phosphatidylethanolamine backbone [cytosol] | several | - | - | -
triglyceride transport, ER membrane-cytoplasm | triglyceride backbone [erm] <-> triglyceride backbone [cytosol] | several | - | - | -
phosphatidate transport | phosphatidate backbone [erm] -> phosphatidate backbone [cytosol] | several | - | - | -
diglyceride transport | diglyceride backbone [erm] -> diglyceride backbone [cytosol] | several | - | - | -
sn-2-acyl-1-lysophosphatidylinositol transport | sn-2-acyl-1-lysophosphatidylinositol backbone [erm] -> sn-2-acyl-1-lysophosphatidylinositol backbone [cytosol] | several | - | - | -
ATP transport | ATP [cytosol] + ADP [erm] <-> ADP [cytosol] + ATP [erm] | several | 2.7.4.6 | - | -